gapfilled_cpd00264_c0 (C-CoMP-STC/GEM-mit1002): Cysteine and methionine metabolism
Organism: an organism or community that the file does not name
17 reactions and 20 genes.
The model file names no subsystems; reactions are grouped by the subsystem or pathway that their identifiers have in BiGG, VMH, KEGG or MetaCyc, so a group may be only a fragment of its pathway.

- Acetyl-CoA + L-Serine → CoA + O-Acetyl-L-serine in the cytosol. acetyl-CoA:L-serine O-acetyltransferase (EC 2.3.1.30), encoded by 148 or 1023 or 2707.
- H2S + O-Acetyl-L-serine → Acetate + L-Cysteine in the cytosol. O3-acetyl-L-serine:hydrogen-sulfide 2-amino-2-carboxyethyltransferase (EC 2.5.1.47, 2.5.1.65), encoded by 2152.
- 2-Oxoglutarate + L-Cysteine ⇌ L-Glutamate + Mercaptopyruvate in the cytosol. L-Cysteine:2-oxoglutarate aminotransferase (EC 2.6.1.1, 2.6.1.3), encoded by 2073 or 2183.
- 2-Oxoglutarate + 3-Sulfinoalanine ⇌ L-Glutamate + 3-Sulfinopyruvate in the cytosol. 3-Sulfino-L-alanine:2-oxoglutarate aminotransferase (EC 2.6.1.1), no gene assigned.
- L-Cysteine + O-Succinyl-L-homoserine ⇌ Succinate + H+ + (2R)-2-azaniumyl-4-{[(2R)-2-azaniumyl-2-carboxylatoethyl]sulfanyl}butanoate in the cytosol. O-Succinyl-L-homoserine succinate-lyase (adding cysteine) (EC 2.5.1.48, 4.2.99.9), encoded by 2180 or 3053.
- H2O + 5-Methylthioadenosine ⇌ Adenine + 5-Methylthio-D-ribose in the cytosol. Methylthioadenosine methylthioribohydrolase (EC 3.2.2.16, 3.2.2.9), encoded by (3767 or 3037) and (3767 or 3037).
- H2O + S-Adenosyl-homocysteine ⇌ Adenine + S-Ribosylhomocysteine in the cytosol. S-Adenosyl-L-homocysteine homocysteinylribohydrolase (EC 3.2.2.9), encoded by 3767 or 3037.
- Acetyl-CoA + L-Homoserine → CoA + O-Acetyl-L-homoserine in the cytosol. Acetyl-CoA:L-homoserine O-acetyltransferase (EC 2.3.1.31), encoded by 1397.
- H2S2O3 + O-Acetyl-L-homoserine + trdrd → Acetate + H+ + Sulfite + Homocysteine + trdox in the cytosol. O-acetyl-L-homoserine acetate-lyase (L-homocysteine forming), encoded by 2180 or 3053.
- Homocysteine + 5-Methyltetrahydropteroyltri-L-glutamate ⇌ L-Methionine + Tetrahydropteroyltri-L-glutamate in the cytosol. 5-Methyltetrahydropteroyltri-L-glutamate:L-homocysteine S-methyltransferase (EC 2.1.1.14), encoded by 2265.
- H2O + ATP + L-Methionine → Phosphate + PPi + S-Adenosyl-L-methionine + H+ in the cytosol. ATP:L-methionine S-adenosyltransferase (EC 2.5.1.6), encoded by 838.
- H2O + L-Methionine + trdox ⇌ L-Methionine S-oxide + trdrd in the cytosol. L-methionine:oxidized-thioredoxin S-oxidoreductase (EC 1.8.4.13, 1.8.4.14), encoded by 1942 or 3315 or 2968.
- Homocysteine + 5-Methyltetrahydrofolate ⇌ L-Methionine + Tetrahydrofolate in the cytosol. 5-Methyltetrahydrofolate:L-homocysteine S-methyltransferase (EC 2.1.1.13), encoded by 1086 or 1085.
- H2O + S-Adenosyl-homocysteine ⇌ Homocysteine + Adenosine in the cytosol. S-Adenosyl-L-homocysteine hydrolase (EC 3.3.1.1), encoded by 3168.
- H2S + O-Acetyl-L-homoserine → Acetate + Homocysteine in the cytosol. O-acetyl-L-homoserine:hydrogen sulfide S-(3-amino-3-carboxypropyl)transferase (EC 2.5.1.49, 4.2.99.10), encoded by 2180 or 3053.
- Succinyl-CoA + L-Homoserine → CoA + O-Succinyl-L-homoserine in the cytosol. Succinyl-CoA:L-homoserine O-succinyltransferase (EC 2.3.1.46), encoded by 1084.
- H2S + O-Succinyl-L-homoserine → Succinate + Homocysteine in the cytosol. O4-succinyl-L-homoserine:hydrogen sulfide S-(3-amino-3-carboxypropyl)transferase (EC 2.5.1.-, 2.5.1.48), encoded by 2180 or 3053.